Pathogenic Escherichia coli infection - Escherichia coli K-12 W3110
KEGG pathway ecj05130
Organism: Escherichia coli K-12 W3110 (Prokaryotes > Bacteria > Enterobacteria > Escherichia)
The steps and any description are KEGG's general ones. This genome's genes are matched to them by orthology.
Class: Human Diseases > Infectious disease: bacterial

Genes
* gapA (JW1768): glyceraldehyde-3-phosphate dehydrogenase A [K00134; EC 1.2.1.12]
